4-hydroxybenzoate biosynthesis I (eukaryotes) in Diaphorobacter nitroreducens
Subsystem of Diaphorobacter-nitroreducens (paromita98/RECONSTRUCTION-OF-GENOME-SCALE-METABOLIC-MODEL), a genome-scale metabolic model of Diaphorobacter nitroreducens. It holds 14 reactions and 5 genes.

- 2-Oxoglutarate + L-Tryptophan ⇌ L-Glutamate + Indolepyruvate in the cytosol. L-Tryptophan:2-oxoglutarate aminotransferase (EC 2.6.1.1, 2.6.1.57, 2.6.1.27), encoded by NZ_CP016278_1_1313498_1314667.
- 2-Oxoglutarate + 5-Hydroxy-L-tryptophan ⇌ L-Glutamate + 5-Hydroxyindolepyruvate in the cytosol. 5-Hydroxy-L-tryptophan:2-oxoglutarate aminotransferase (EC 2.6.1.1, 2.6.1.57, 2.6.1.27), encoded by NZ_CP016278_1_1313498_1314667.
- NAD + Indolelactate ⇌ H+ + NADH + Indolepyruvate in the cytosol. Indolelactate:NAD+ oxidoreductase (EC 1.1.1.110, 1.1.1.222), no gene assigned.
- H2O + NAD + p-Hydroxybenzaldehyde ⇌ 2 H+ + NADH + 4-Hydroxybenzoate in the cytosol. 4-hydroxybenzaldehyde:NAD+ oxidoreductase (EC 1.2.1.28), encoded by NZ_CP016278_1_1242317_1243792 or NZ_CP016278_1_2094797_2096215 or NZ_CP016278_1_470305_468872 or NZ_CP016278_1_747386_745956.
- NAD + PLCT ⇌ H+ + NADH + Phenylpyruvate in the cytosol. Phenyllactate:NAD+ oxidoreductase (EC 1.1.1.237), no gene assigned.
- NADP + PLCT ⇌ H+ + NADPH + Phenylpyruvate in the cytosol. Phenyllactate:NADP+ oxidoreductase (EC 1.1.1.237), no gene assigned.
- NAD + HPL ⇌ H+ + NADH + p-hydroxyphenylpyruvate in the cytosol. 4-hydroxyphenyllactate:NAD+ oxidoreductase (EC 1.1.1.237), no gene assigned.
- NAD + (R)-3-(4-Hydroxyphenyl)lactate ⇌ H+ + NADH + p-hydroxyphenylpyruvate in the cytosol. (R)-3-(4-hydroxyphenyl)lactate:NAD+ 2-oxidoreductase (EC 1.1.1.110, 1.1.1.222), no gene assigned.
- NADP + HPL ⇌ H+ + NADPH + p-hydroxyphenylpyruvate in the cytosol. 4-Hydroxyphenyllactate:NADP+ oxidoreductase (EC 1.1.1.237), no gene assigned.
- NADP + (R)-3-(4-Hydroxyphenyl)lactate ⇌ H+ + NADPH + p-hydroxyphenylpyruvate in the cytosol. (R)-3-(4-hydroxyphenyl)lactate:NADP+ 2-oxidoreductase (EC 1.1.1.110, 1.1.1.222), no gene assigned.
- H2O + NAD + 3-Hydroxybenzaldehyde ⇌ 2 H+ + NADH + 3-Hydroxybenzoate in the cytosol. 3-hydroxybenzaldehyde:NAD+ oxidoreductase (EC 1.2.1.28), encoded by NZ_CP016278_1_1242317_1243792 or NZ_CP016278_1_2094797_2096215 or NZ_CP016278_1_470305_468872 or NZ_CP016278_1_747386_745956.
- H+ + PLCT + Cinnamoyl-CoA → (E)-Cinnamate + (R)-Phenyllactyl-CoA in the cytosol. (E)-cinnamoyl-CoA:(R)-phenyllactate CoA-transferase (EC 2.8.3.17), no gene assigned.
- Indolelactate + (E)-3-(indol-3-yl)acryloyl-CoA ⇌ (R)-3-(indol-3-yl)lactoyl-CoA + (2E)-3-(1H-indol-3-yl)prop-2-enoate in the cytosol. 3-(aryl)acryloyl-CoA:(R)-3-(aryl)lactate CoA-transferase (EC 2.8.3.17), no gene assigned.
- 4-Coumaroyl-CoA + (R)-3-(4-Hydroxyphenyl)lactate ⇌ 4-Coumarate + (2R)-2-hydroxy-3-(4-hydroxyphenyl)propanoyl-CoA in the cytosol. 3-(aryl)acryloyl-CoA:(R)-3-(aryl)lactate CoA-transferase (EC 2.8.3.17), no gene assigned.